SRR9220565.asm1 (Gibbons-Lab/2021_microbiome_course_data): Secondary transporters
Organism: an organism or community that the file does not name
7 reactions and 10 genes.
The model file names no subsystems; reactions are grouped by the subsystem or pathway that their identifiers have in BiGG, VMH, KEGG or MetaCyc, so a group may be only a fragment of its pathway.

1. CAt6
   Calcium [cytosol] + Sodium [extracellular space] <-> Calcium [extracellular space] + Sodium [cytosol]
   Genes: k141_62_21

2. 2-dehydro-3-deoxy-D-gluconate transport via proton symport, reversible
   2-Dehydro-3-deoxy-D-gluconate [extracellular space] + H+ [extracellular space] -> 2-Dehydro-3-deoxy-D-gluconate [cytosol] + H+ [cytosol]
   Genes: k141_171_58

3. NAt6
   H+ [extracellular space] + Sodium [extracellular space] -> H+ [cytosol] + Sodium [cytosol]
   Genes: k141_10_71 or k141_72_9

4. D sorbitol transport in via proton symport
   H+ [extracellular space] + D-Sorbitol [extracellular space] -> H+ [cytosol] + D-Sorbitol [cytosol]
   Genes: k141_190_63

5. XANt3
   Uracil [extracellular space] + Xanthine [extracellular space] -> Uracil [cytosol] + Xanthine [cytosol]
   Genes: k141_190_119

6. Major Facilitator(MFS) TCDB:2.A.18.6.3
   L-Aspartate [extracellular space] + Sodium [extracellular space] -> L-Aspartate [cytosol] + Sodium [cytosol]
   Genes: k141_104_58 or k141_190_59 or k141_203_71

7. Major Facilitator(MFS) TCDB:2.A.1.14.6
   Sodium [extracellular space] + Phosphate [extracellular space] -> Sodium [cytosol] + Phosphate [cytosol]
   Genes: k141_203_10

Genes: k141_62_21, k141_171_58, k141_10_71, k141_72_9, k141_190_63, k141_190_119, k141_104_58, k141_190_59, k141_203_71, k141_203_10